One subsystem of OptFlux repository model iTH366, a genome-scale metabolic model of an organism that the file does not name: 1 reaction.

1. HMGLB
   Hemoglobin_R → 36 L Alanine + 6 L Arginine + 10 L Asparagine + 15 L Aspartate + 3 L Cysteine + 12 L Glutamate + 4 L Glutamine + 20 Glycine_C2H5NO2 + 19 L Histidine + 36 L Leucine + 22 L Lysine + 5 L Methionine + 15 L Phenylalanine + 14 L Proline + 16 L Serine + 16 L Threonine + 3 L Tryptophan + 6 L Tyrosine + 31 L Valine  (cytosol)

Subsystem: Hemoglobin digestion